Glycerolipid metabolism in Gardnerella vaginalis
Subsystem of 2702.338 (emmamglass/bacterialvaginosis_interactions), a genome-scale metabolic model of Gardnerella vaginalis. It holds 4 reactions and 6 genes.
The model file names no subsystems; reactions are grouped by the subsystem or pathway that their identifiers have in BiGG, VMH, KEGG or MetaCyc, so a group may be only a fragment of its pathway.
Gene identifiers with a prefix, such as gom:D7316_01316, appear to be sequence matches in KEGG and can belong to other species.

- Glycerol-3-phosphate + H2O -> Glycerol + Phosphate in the cytosol. Sn-Glycerol-3-Phosphate Phosphohydrolase (EC 3.1.3.21), encoded by gom:D7316_01316 or gva:HMPREF0424_0678.
- Diglucosyl-diacylglycerol + Phosphatidylglycerol <-> Glycerophosphoglycoglycerolipid + 1,2-Diacyl-sn-glycerol in the cytosol. Phosphatidylglycerol:Membrane-Derived-Oligosaccharide-D-Glucose Glycerophosphotransferase (EC 2.7.8.20), encoded by clj:CLJU_c08770.
- UDP-glucose + 1,2-Diacyl-sn-glycerol <-> Glcbeta1->3acyl2Gro + UDP in the cytosol. UDPglucose:1,2-diacylglycerol 3-D-glucosyltransferase (EC 2.4.1.157, 2.4.1.336), encoded by gva:HMPREF0424_1138.
- ATP + 1,2-Diacyl-sn-glycerol <-> 1,2-diacyl-sn-glycerol 3-phosphate + ADP + H+ in the cytosol. ATP:1,2-diacylglycerol 3-phosphotransferase (EC 2.7.1.107), encoded by apr:Apre_0330 or bado:BBMN23_0398.

Genes: gva:HMPREF0424_1138, apr:Apre_0330, bado:BBMN23_0398, gom:D7316_01316, gva:HMPREF0424_0678, clj:CLJU_c08770